E. coli iJR904 (bioasp/meneco-pp): Transport
Organism: an organism or community that the file does not name
9 reactions.
The model file names no subsystems; reactions are grouped by the subsystem or pathway that their identifiers have in BiGG, VMH, KEGG or MetaCyc, so a group may be only a fragment of its pathway.

reaction | equation | compartment | EC | gene rule | PMID
ADNt2rpp | Adenosine [periplasm] + H+ [periplasm] ⇌ H+ [cytosol] + Adenosine [cytosol] | several | - | - | -
D-LACtex | lac-D [extraorganism] ⇌ lac-D [periplasm] | several | - | - | -
D-LACt2pp | H+ [periplasm] + lac-D [periplasm] ⇌ H+ [cytosol] + lac-D [cytosol] | several | - | - | -
DsbA protein reoxidation reaction (aerobic) | Ubiquinone-8 [cytosol] + Periplasmic protein disulfide isomerase I (reduced) [periplasm] → Periplasmic protein disulfide isomerase I (oxidized) [periplasm] + Ubiquinol-8 [cytosol] | several | - | - | -
DsbA protein reoxidation reaction (anaerobic) | Menaquinone 8 [cytosol] + Periplasmic protein disulfide isomerase I (reduced) [periplasm] → Periplasmic protein disulfide isomerase I (oxidized) [periplasm] + Menaquinol 8 [cytosol] | several | - | - | -
GLCtexi | glc-D [extraorganism] → glc-D [periplasm] | several | - | - | -
INSt2rpp | H+ [periplasm] + Inosine [periplasm] ⇌ H+ [cytosol] + Inosine [cytosol] | several | - | - | -
L-LACtex | lac-L [extraorganism] ⇌ lac-L [periplasm] | several | - | - | -
L-LACt2rpp | H+ [periplasm] + lac-L [periplasm] ⇌ H+ [cytosol] + lac-L [cytosol] | several | - | - | -